Pathway: Pyrimidine metabolism - Alteromonas sp. B31-7
KEGG pathway altb00240
Organism: Alteromonas sp. B31-7 (Prokaryotes > Bacteria > other Gammaproteobacteria > Alteromonas)
Derived from the reference map by orthology, which does not show that the pathway is active here.
Only part of this genome's gene assignments is listed here.
Class: Metabolism > Nucleotide metabolism

Pyrimidine ribonucleotide biosynthesis, UMP => UDP/UTP,CDP/CTP (module M00052, complete in this genome)
1) UMP <=> UDP. ATP + UMP <=> ADP + UDP (R00158, EC 2.7.4.22). Catalysed by uridylate kinase: pyrH (IUA53_15290).
2) UDP <=> UTP. ATP + UDP <=> ADP + UTP (R00156, EC 2.7.4.6). Catalysed by nucleoside-diphosphate kinase: ndk (IUA53_06225).
3) UTP => CTP. ATP + UTP + Ammonia <=> ADP + Orthophosphate + CTP (R00571, EC 6.3.4.2). Catalysed by CTP synthase: IUA53_15600. Alternatively: ATP + UTP + L-Glutamine + H2O <=> ADP + Orthophosphate + CTP + L-Glutamate (R00573, EC 6.3.4.2). Catalysed by CTP synthase: IUA53_15600.
4) CTP <=> CDP. ATP + CDP <=> ADP + CTP (R00570, EC 2.7.4.6). Catalysed by nucleoside-diphosphate kinase: ndk.

Deoxyribonucleotide biosynthesis, ADP/GDP/CDP/UDP => dATP/dGTP/dCTP/dUTP (module M00053, complete in this genome)
1) ADP => dADP. dADP + Thioredoxin disulfide + H2O <=> Thioredoxin + ADP (R02017, EC 1.17.4.1). Catalysed by ribonucleoside-diphosphate reductase alpha chain: nrdA (IUA53_10355); ribonucleoside-diphosphate reductase beta chain: nrdB (IUA53_10360).
2) dADP => dATP. ATP + dADP <=> ADP + dATP (R01137, EC 2.7.4.6). Catalysed by nucleoside-diphosphate kinase: ndk.
3) New starting compound: GDP => dGDP. dGDP + Thioredoxin disulfide + H2O <=> GDP + Thioredoxin (R02019, EC 1.17.4.1). Catalysed by ribonucleoside-diphosphate reductase alpha chain: nrdA; ribonucleoside-diphosphate reductase beta chain: nrdB.
4) dGDP => dGTP. ATP + dGDP <=> ADP + dGTP (R01857, EC 2.7.4.6). Catalysed by nucleoside-diphosphate kinase: ndk.
5) New starting compound: CDP => dCDP. dCDP + Thioredoxin disulfide + H2O <=> Thioredoxin + CDP (R02024, EC 1.17.4.1). Catalysed by ribonucleoside-diphosphate reductase alpha chain: nrdA; ribonucleoside-diphosphate reductase beta chain: nrdB.
6) dCDP <=> dCTP. ATP + dCDP <=> ADP + dCTP (R02326, EC 2.7.4.6). Catalysed by nucleoside-diphosphate kinase: ndk.
7) New starting compound: UDP => dUDP. dUDP + Thioredoxin disulfide + H2O <=> Thioredoxin + UDP (R02018, EC 1.17.4.1). Catalysed by ribonucleoside-diphosphate reductase alpha chain: nrdA; ribonucleoside-diphosphate reductase beta chain: nrdB.
8) dUDP <=> dUTP. ATP + dUDP <=> ADP + dUTP (R02331, EC 2.7.4.6). Catalysed by nucleoside-diphosphate kinase: ndk.

De novo pyrimidine biosynthesis, glutamine (+ PRPP) => UMP (module M00051, partly present)
1) L-Glutamine => Carbamoyl phosphate. 2 ATP + L-Glutamine + HCO3- + H2O <=> 2 ADP + Orthophosphate + L-Glutamate + Carbamoyl phosphate (R00575, EC 6.3.5.5). Catalysed by carbamoyl-phosphate synthase large subunit: carB (IUA53_12035); carbamoyl-phosphate synthase small subunit: carA (IUA53_12040).
2) Carbamoyl phosphate => N-Carbamoyl-L-aspartate. Reaction R01397.
3) N-Carbamoyl-L-aspartate <=> (S)-Dihydroorotate. (S)-Dihydroorotate + H2O <=> N-Carbamoyl-L-aspartate (R01993, EC 3.5.2.3). Catalysed by dihydroorotase: pyrC (IUA53_01940).
4) (S)-Dihydroorotate <=> Orotate. (S)-Dihydroorotate + Quinone <=> Orotate + Hydroquinone (R01868, EC 1.3.5.2). Catalysed by dihydroorotate dehydrogenase: pyrD (IUA53_09495).
5) Orotate + 5-Phospho-alpha-D-ribose 1-diphosphate <=> Orotidine 5'-phosphate. Orotidine 5'-phosphate + Diphosphate <=> Orotate + 5-Phospho-alpha-D-ribose 1-diphosphate (R01870, EC 2.4.2.10). Catalysed by orotate phosphoribosyltransferase: pyrE (IUA53_19950).
6) Orotidine 5'-phosphate => UMP. Orotidine 5'-phosphate <=> UMP + CO2 (R00965, EC 4.1.1.23). Catalysed by orotidine-5'-phosphate decarboxylase: pyrF (IUA53_10300).

Further reactions
5,6-Dihydrouracil <=> 3-Ureidopropionate. 5,6-Dihydrouracil + H2O <=> 3-Ureidopropionate (R02269, EC 3.5.2.2). Catalysed by dihydropyrimidinase: hydA (IUA53_00580).
(R)-5,6-Dihydrothymine <=> (R)-3-Ureidoisobutyrate. (R)-5,6-Dihydrothymine + H2O <=> (R)-3-Ureidoisobutyrate (R03055, EC 3.5.2.2). Catalysed by dihydropyrimidinase: hydA.
dTDP <=> dTTP. ATP + dTDP <=> ADP + dTTP (R02093, EC 2.7.4.6). Catalysed by nucleoside-diphosphate kinase: ndk.
Uracil => (Z)-3-Ureidoacrylate peracid. Uracil + Reduced FMN + Oxygen <=> (Z)-3-Ureidoacrylate peracid + FMN (R09936, EC 1.14.99.46). Catalysed by pyrimidine oxygenase: IUA53_19300.
Uracil => UMP. UMP + Diphosphate <=> Uracil + 5-Phospho-alpha-D-ribose 1-diphosphate (R00966, EC 2.4.2.9). Catalysed by uracil phosphoribosyltransferase: upp (IUA53_05790).
UMP => Uridine. UMP + H2O <=> Uridine + Orthophosphate (R00963, EC 3.1.3.5). Catalysed by 5'/3'-nucleotidase: surE (IUA53_17200).
Uridine => UMP. ATP + Uridine <=> ADP + UMP (R00964, EC 2.7.1.48). Catalysed by uridine kinase: udk (IUA53_02950).
Uridine => UMP. UTP + Uridine <=> UDP + UMP (R00967). Catalysed by uridine kinase: udk.
Uridine => UMP. GTP + Uridine <=> GDP + UMP (R00968, EC 2.7.1.48). Catalysed by uridine kinase: udk.
Uridine => UMP. ITP + Uridine <=> IDP + UMP (R00970). Catalysed by uridine kinase: udk.
Uridine => UMP. dGTP + Uridine <=> dGDP + UMP (R01880). Catalysed by uridine kinase: udk.
Uridine => UMP. dTTP + Uridine <=> dTDP + UMP (R02097). Catalysed by uridine kinase: udk.
Uridine => UMP. dCTP + Uridine <=> dCDP + UMP (R02327). Catalysed by uridine kinase: udk.
Uridine => UMP. dUTP + Uridine <=> dUDP + UMP (R02332). Catalysed by uridine kinase: udk.
dUMP => Deoxyuridine. dUMP + H2O <=> Deoxyuridine + Orthophosphate (R02102, EC 3.1.3.5, 3.1.3.89). Catalysed by 5'/3'-nucleotidase: surE; 5'-deoxynucleotidase: yfbR (IUA53_10815).
dTMP => Thymidine. dTMP + H2O <=> Thymidine + Orthophosphate (R01569, EC 3.1.3.5, 3.1.3.89). Catalysed by 5'/3'-nucleotidase: surE; 5'-deoxynucleotidase: yfbR.
dTTP => dTMP. dTTP + H2O <=> dTMP + Diphosphate (R11323, EC 3.6.1.9, 3.6.1.-). Catalysed by nucleoside triphosphate diphosphatase: mazG (IUA53_16440); nucleoside triphosphate pyrophosphatase: maf (IUA53_01245).
UTP => UMP. UTP + H2O <=> UMP + Diphosphate (R00662, EC 3.6.1.9, 3.6.1.-). Catalysed by nucleoside triphosphate diphosphatase: mazG; nucleoside triphosphate pyrophosphatase: maf.
CTP => CMP. CTP + H2O <=> CMP + Diphosphate (R00515, EC 3.6.1.9, 3.6.1.-). Catalysed by nucleoside triphosphate diphosphatase: mazG; nucleoside triphosphate pyrophosphatase: maf.
Cytidine => CMP. ATP + Cytidine <=> ADP + CMP (R00513, EC 2.7.1.48). Catalysed by uridine kinase: udk.
CMP => Cytidine. CMP + H2O <=> Cytidine + Orthophosphate (R00511, EC 3.1.3.5). Catalysed by 5'/3'-nucleotidase: surE.
Cytidine => CMP. UTP + Cytidine <=> UDP + CMP (R00516). Catalysed by uridine kinase: udk.
CMP <=> CDP. ATP + CMP <=> ADP + CDP (R00512, EC 2.7.4.25). Catalysed by CMP/dCMP kinase: cmk (IUA53_10330).
dCMP => Deoxycytidine. dCMP + H2O <=> Deoxycytidine + Orthophosphate (R01664, EC 3.1.3.5, 3.1.3.89). Catalysed by 5'/3'-nucleotidase: surE; 5'-deoxynucleotidase: yfbR.
dCMP <=> dCDP. ATP + dCMP <=> ADP + dCDP (R01665, EC 2.7.4.25). Catalysed by CMP/dCMP kinase: cmk.
2'-Deoxy-5-hydroxymethylcytidine-5'-diphosphate => 2'-Deoxy-5-hydroxymethylcytidine-5'-triphosphate. 2'-Deoxy-5-hydroxymethylcytidine-5'-diphosphate + ATP <=> 2'-Deoxy-5-hydroxymethylcytidine-5'-triphosphate + ADP (R00139, EC 2.7.4.6). Catalysed by nucleoside-diphosphate kinase: ndk.
Deoxycytidine => Deoxyuridine. Deoxycytidine + H2O <=> Deoxyuridine + Ammonia (R02485, EC 3.5.4.5). Catalysed by cytidine deaminase: cdd (IUA53_08770).
dCTP => dUTP. dCTP + H2O <=> dUTP + Ammonia (R02325, EC 3.5.4.13). Catalysed by dCTP deaminase: dcd (IUA53_07320).
Cytidine => CMP. GTP + Cytidine <=> GDP + CMP (R00517, EC 2.7.1.48). Catalysed by uridine kinase: udk.
Cytidine => CMP. dATP + Cytidine <=> dADP + CMP (R01548). Catalysed by uridine kinase: udk.
Cytidine => Uridine. Cytidine + H2O <=> Uridine + Ammonia (R01878, EC 3.5.4.5). Catalysed by cytidine deaminase: cdd.
Cytidine => CMP. dGTP + Cytidine <=> dGDP + CMP (R02091). Catalysed by uridine kinase: udk.
Cytidine => CMP. dCTP + Cytidine <=> dCDP + CMP (R02371). Catalysed by uridine kinase: udk.
Cytidine => CMP. dUTP + Cytidine <=> dUDP + CMP (R02372). Catalysed by uridine kinase: udk.
3'-UMP => Uridine. 3'-UMP + H2O <=> Uridine + Orthophosphate (R01877, EC 3.1.3.6). Catalysed by 5'/3'-nucleotidase: surE.
3'-CMP => Cytidine. 3'-CMP + H2O <=> Cytidine + Orthophosphate (R02370, EC 3.1.3.6). Catalysed by 5'/3'-nucleotidase: surE.

Modules complete in this genome
Pyrimidine ribonucleotide biosynthesis, UMP => UDP/UTP,CDP/CTP (M00052)
Deoxyribonucleotide biosynthesis, ADP/GDP/CDP/UDP => dATP/dGTP/dCTP/dUTP (M00053)
